EMBL GEMs Halomonas pantelleriensis AAP: Aromatic Compounds Degradation, B Ketoadipate pathway
Organism: Halomonas pantelleriensis AAP
23 reactions and 20 genes.
The model file names no subsystems; reactions are grouped by the subsystem or pathway that their identifiers have in BiGG, VMH, KEGG or MetaCyc, so a group may be only a fragment of its pathway.

1. 4-Coumarate:Coa Ligase (AMP-Forming) (4CMCOAS), EC 6.2.1.12
   ATP + CoA + Trans 4 Hydroxycinnamate -> AMP + Diphosphate + P coumaroyl CoA C30H38N7O18P3S1  (cytosol)
   Genes: WP_089659364.1

2. Enoyl CoA hydratasealdolase (COCOAHA)
   H2O + P coumaroyl CoA C30H38N7O18P3S1 -> Acetyl-CoA + 4-Hydroxybenzaldehyde  (cytosol)

3. 4 hydroxybenzoate NADPHoxygen oxidoreductase  3 hydroxylating (4HBHYOX), EC 1.14.13.33
   4-Hydroxybenzoate + H+ + NADPH + O2 -> H2O + NADP+ + 3,4-Dihydroxybenzoate  (cytosol)
   Genes: WP_089659347.1

4. Protocatechuate 3 4 dioxygenase (PCADYOX), EC 1.13.11.3
   O2 + 3,4-Dihydroxybenzoate -> 2 H+ + Cis,cis-Butadiene-1,2,4-tricarboxylate  (cytosol)
   Genes: WP_089659376.1 and WP_089659377.1

5. MUCCY kt (MUCCY_kt), EC 5.5.1.2
   H+ + Cis,cis-Butadiene-1,2,4-tricarboxylate -> 4-Carboxymuconolactone  (cytosol)
   Genes: WP_089659394.1

6. 4CMLCL kt (4CMLCL_kt), EC 4.1.1.44
   H+ + 4-Carboxymuconolactone -> CO2 + 5-Oxo-4,5-dihydrofuran-2-acetate  (cytosol)
   Genes: WP_089659193.1

7. Mucolactone isomerase (MUCLI), EC 5.3.3.4
   Mucolactone <-> 5-Oxo-4,5-dihydrofuran-2-acetate  (cytosol)
   Genes: WP_089659343.1

8. 3-oxoadipate enol-lactone hydrolase (OXOAEL), EC 3.1.1.24
   H2O + 5-Oxo-4,5-dihydrofuran-2-acetate -> H+ + 3-Oxoadipate  (cytosol)
   Genes: WP_089659390.1

9. 3-oxoadipate CoA-transferase (3OADPCOAT), EC 2.8.3.6
   Succinyl-CoA + 3-Oxoadipate -> 3-Oxoadipyl-CoA + Succinate  (cytosol)

10. Benzoate 1,2-dioxygenase (BZ12DOX), EC 1.14.12.10
   H+ + NADH + O2 + Benzoate -> NAD+ + Cis-1,2-Dihydroxycyclohexa-3,5-diene-1-carboxylate  (cytosol)
   Genes: (WP_089659339.1 and WP_089659340.1) or (WP_089659123.1 and WP_089659339.1 and WP_089659340.1) or (WP_089659339.1 and WP_089659340.1 and WP_089659341.1)

11. 1,2-dihydrodihydroxybenzoate dehydrogenase (BZDIOLDH), EC 1.3.1.25
   NAD+ + Cis-1,2-Dihydroxycyclohexa-3,5-diene-1-carboxylate -> CO2 + NADH + Catechol  (cytosol)
   Genes: WP_089659338.1

12. Catechol 1,2-dioxygenase; (CATDOX), EC 1.13.11.1
   O2 + Catechol -> 2 H+ + Cis,cis-Muconate  (cytosol)
   Genes: WP_089659342.1

13. Muconate cycloisomerase (MUCCYCI), EC 5.5.1.1
   H+ + Cis,cis-Muconate <-> Mucolactone  (cytosol)
   Genes: WP_089659344.1

14. Feruloyl coenzyme A synthetase  AMP forming (CAFFCOA), EC 6.2.1.12
   ATP + CoA + 3,4-Dihydroxy-trans-cinnamate -> AMP + Diphosphate + Caffeoyl-CoA  (cytosol)
   Genes: WP_089659364.1

15. Enoyl CoA hydratasealdolase (CACOAHA)
   H2O + Caffeoyl-CoA -> Acetyl-CoA + 3,4-dihydroxybenzaldehyde  (cytosol)

16. VNDH 3 (VNDH_3)
   H2O + NAD+ + 3,4-dihydroxybenzaldehyde -> 2 H+ + NADH + 3,4-Dihydroxybenzoate  (cytosol)
   Genes: WP_089659366.1

17. Coniferyl alcohol dehydrogenase (COALCDH)
   NAD+ + Coniferol -> H+ + NADH + Coniferyl aldehyde  (cytosol)

18. Coniferyl aldehyde dehydrogenase (COALDDH), EC 1.2.1.68
   H2O + NAD+ + Coniferyl aldehyde -> 2 H+ + NADH + Ferulate  (cytosol)
   Genes: WP_089657393.1

19. Feruloyl coenzyme A synthetase  AMP forming (FERULCOAS), EC 6.2.1.34
   ATP + CoA + Ferulate -> AMP + Diphosphate + Feruloyl-CoA  (cytosol)
   Genes: WP_089659364.1

20. Enoyl coa hydratasealdolase (FCOAHA), EC 4.1.2.41
   H2O + Feruloyl-CoA -> Acetyl-CoA + Vanillin  (cytosol)

21. VanillinNAD oxidoreductase (VNDH), EC 1.2.1.67
   H2O + NAD+ + Vanillin -> 2 H+ + NADH + Vanillate  (cytosol)
   Genes: WP_089659366.1

22. Vanillateoxygen oxidoreductase  demethylating (VNTDM), EC 1.14.13.82
   H+ + NADH + O2 + Vanillate -> Formaldehyde + H2O + NAD+ + 3,4-Dihydroxybenzoate  (cytosol)
   Genes: WP_089659371.1 and WP_089659372.1

23. Dehydroshikimate dehydratase (DHSKDH), EC 4.2.1.118
   3-Dehydroshikimate -> H2O + 3,4-Dihydroxybenzoate  (cytosol)
   Genes: WP_089659405.1